Rhodopseudomonas palustris CGA009 (jmcamza/biotech-strains-gems): Inorganic Ion Transport and Metabolism
Organism: Rhodopseudomonas palustris CGA009
42 reactions and 38 genes.
The model file names no subsystems; reactions are grouped by the subsystem or pathway that their identifiers have in BiGG, VMH, KEGG or MetaCyc, so a group may be only a fragment of its pathway.

- H+ [cytosol] + 2 Chloride [periplasm] -> 2 Chloride [cytosol] + H+ [periplasm]. Chloride transport out via proton antiport (2:1) (periplasm), encoded by I8G32_RS20365.
- ATP [cytosol] + Cu2+ [cytosol] + H2O [cytosol] -> ADP [cytosol] + H+ [cytosol] + Phosphate [cytosol] + Cu2+ [periplasm]. Copper (Cu+2) ABC transporter (periplasm) (EC 3.6.3.4), encoded by I8G32_RS16750.
- Reduced FMN + Isethionic acid + O2 -> FMN + Glycolaldehyde + H+ + H2O + Sulfite in the cytosol. FMNH2-dependent monooxygenase (EC 1.14.14.5), encoded by ssuD.
- Reduced FMN + Methanesulfonate + O2 -> Formaldehyde + FMN + H+ + H2O + Sulfite in the cytosol. FMNH2-dependent monooxygenase (methanesulfonate) (EC 1.14.14.5), encoded by ssuD.
- Ethanesulfonate + Reduced FMN + O2 -> Acetaldehyde + FMN + H+ + H2O + Sulfite in the cytosol. FMNH2-dependent monooxygenase (ethanesulfonate), encoded by ssuD.
- Butanesulfonate + Reduced FMN + O2 -> Butanal + FMN + H+ + H2O + Sulfite in the cytosol. FMNH2-dependent monooxygenase (butanesulfonate) (EC 1.14.14.5), encoded by ssuD.
- Reduced FMN + O2 + Sulfoacetate -> FMN + Glyoxylate + H+ + H2O + Sulfite in the cytosol. FMNH2-dependent monooxygenase (sulfoacetate), encoded by ssuD.
- ATP [cytosol] + H2O [cytosol] + Fe3+ [periplasm] -> ADP [cytosol] + Fe3+ [cytosol] + H+ [cytosol] + Phosphate [cytosol]. Iron (III) transport via ABC system (periplasm to cytoplasm) (EC 3.6.3.30), encoded by I8G32_RS07560 and I8G32_RS21405 and I8G32_RS21410.
- ATP [cytosol] + H2O [cytosol] + Fe-enterobactin [periplasm] -> ADP [cytosol] + Fe-enterobactin [cytosol] + H+ [cytosol] + Phosphate [cytosol]. Fe-enterobactin transport via ABC system (periplasm) (EC 3.6.3.34), no gene assigned.
- FADH2 + 2 Fe-enterobactin -> 2 Enterochelin + FAD + 2 Fe2+ + 2 H+ in the cytosol. Fe-enterobactin reduction (Fe(III)-unloading), no gene assigned.
- Fe2+ [cytosol] + H+ [periplasm] -> H+ [cytosol] + Fe2+ [periplasm]. Iron (Fe+2) transport out via proton antiport (periplasm), encoded by I8G32_RS09925.
- ATP [cytosol] + H2O [cytosol] + Fe2+ [periplasm] -> ADP [cytosol] + Fe2+ [cytosol] + H+ [cytosol] + Phosphate [cytosol]. Iron (II) transport via ABC system (periplasm), encoded by I8G32_RS04610.
- Enterochelin [periplasm] + H+ [periplasm] -> H+ [cytosol] + Enterochelin [extracellular space]. Enterochelin transport (secretion periplasm), encoded by pstS or I8G32_RS13265.
- ATP [cytosol] + H2O [cytosol] + Hg2+ [cytosol] -> ADP [cytosol] + H+ [cytosol] + Phosphate [cytosol] + Hg2+ [periplasm]. Mercury (Hg+2) ABC transporter (periplasm), encoded by I8G32_RS16750.
- Hg2+ [cytosol] + H+ [periplasm] -> H+ [cytosol] + Hg2+ [periplasm]. Mercury (Hg+2) transport out via proton antiport (periplasm), encoded by I8G32_RS09925.
- Magnesium [periplasm] -> Magnesium [cytosol]. Magnesium (+2) transport in via diffusion, encoded by I8G32_RS22935.
- ATP [cytosol] + H2O [cytosol] + Magnesium [periplasm] -> ADP [cytosol] + H+ [cytosol] + Magnesium [cytosol] + Phosphate [cytosol]. Magnesium (Mg+2) ABC transporter (ubtake, periplasm) (EC 3.6.3.2), encoded by I8G32_RS04410 or I8G32_RS14890 or mgtE.
- Mn2+ [cytosol] + H+ [periplasm] -> H+ [cytosol] + Mn2+ [periplasm]. Manganese (Mn+2) transport out via proton antiport (periplasm), encoded by I8G32_RS01140 or I8G32_RS09925.
- ATP [cytosol] + H2O [cytosol] + Molybdate [periplasm] -> ADP [cytosol] + H+ [cytosol] + Molybdate [cytosol] + Phosphate [cytosol]. Molybdate transport via ABC system (periplasm) (EC 3.6.3.29), encoded by (I8G32_RS07550 and modC and modA) or (modC and modB and modA) or (I8G32_RS03820 and cysW and cysT and I8G32_RS03835).
- Nitrous oxide [periplasm] <-> Nitrous oxide [cytosol]. Nitrious oxide transport (diffusion), spontaneous (no gene).
- Sodium [cytosol] + H+ [periplasm] -> H+ [cytosol] + Sodium [periplasm]. Sodium transport out via proton antiport (cytoplasm to periplasm), encoded by I8G32_RS02020 or I8G32_RS18110.
- Ammonium [periplasm] <-> Ammonium [cytosol]. Ammonia reversible transport (periplasm), encoded by I8G32_RS01425 or I8G32_RS01435 (can also be spontaneous).
- Nitric oxide [periplasm] <-> Nitric oxide [cytosol]. NO transport (diffusion), spontaneous (no gene).
- H+ [periplasm] + Phosphate [periplasm] <-> H+ [cytosol] + Phosphate [cytosol]. Phosphate reversible transport via symport (periplasm), encoded by I8G32_RS11710.
- ATP [cytosol] + H2O [cytosol] + Phosphate [periplasm] -> ADP [cytosol] + H+ [cytosol] + 2 Phosphate [cytosol]. Phosphate transport via ABC system (uptake, periplasm) (EC 3.6.3.27), encoded by pstB and pstA and pstC and pstS.
- ATP [cytosol] + H2O [cytosol] + Sulfate [periplasm] -> ADP [cytosol] + H+ [cytosol] + Phosphate [cytosol] + Sulfate [cytosol]. Sulfate transport via ABC system (periplasm) (EC 3.6.3.25), encoded by (I8G32_RS07550 and modC and modA) or (modC and modB and modA) or (I8G32_RS03820 and cysW and cysT and I8G32_RS03835).
- ATP [cytosol] + H2O [cytosol] + Thiosulfate [periplasm] -> ADP [cytosol] + H+ [cytosol] + Phosphate [cytosol] + Thiosulfate [cytosol]. Thiosulfate transport via ABC system (periplasm) (EC 3.6.3.25), encoded by I8G32_RS03820 and cysW and cysT and I8G32_RS03835.
- ATP [cytosol] + Cadmium [cytosol] + H2O [cytosol] -> ADP [cytosol] + H+ [cytosol] + Phosphate [cytosol] + Cadmium [periplasm]. Cadmium (Cd+2) ABC transporter (periplasm) (EC 3.6.3.46), encoded by I8G32_RS16750.
- Cadmium [periplasm] -> Cadmium [cytosol]. Cadmium (+2) transport in via permease (no H+), no gene assigned.
- Cadmium [cytosol] + H+ [periplasm] -> H+ [cytosol] + Cadmium [periplasm]. Cadmium (Cd+2) transport out via proton antiport (periplasm), encoded by I8G32_RS01140 or I8G32_RS09925.
- ATP [cytosol] + Co2+ [cytosol] + H2O [cytosol] -> ADP [cytosol] + H+ [cytosol] + Phosphate [cytosol] + Co2+ [periplasm]. Cobalt (Co+2) ABC transporter (periplasm), encoded by I8G32_RS16750.
- Co2+ [periplasm] -> Co2+ [cytosol]. Cobalt transport in via permease (no H+), encoded by I8G32_RS22935.
- Co2+ [cytosol] + H+ [periplasm] -> H+ [cytosol] + Co2+ [periplasm]. Cobalt (Co+2) transport out via proton antiport (periplasm), encoded by I8G32_RS01140 or I8G32_RS09925.
- ATP [cytosol] + H2O [cytosol] + Potassium [periplasm] -> ADP [cytosol] + H+ [cytosol] + Potassium [cytosol] + Phosphate [cytosol]. Potassium ABC transporter (periplasm) (EC 3.6.3.12), encoded by I8G32_RS15450 and WP_011158551.1 and kdpA.
- Potassium [cytosol] + H+ [periplasm] -> H+ [cytosol] + Potassium [periplasm]. Potassium transport out via proton antiport (periplasm), encoded by I8G32_RS18110 or ybaL or I8G32_RS19790 or I8G32_RS09165.
- H+ [periplasm] + Potassium [periplasm] -> H+ [cytosol] + Potassium [cytosol]. Potassium transport in via proton symport (periplasm), encoded by I8G32_RS15565.
- ATP [cytosol] + H2O [cytosol] + Nickel [cytosol] -> ADP [cytosol] + H+ [cytosol] + Phosphate [cytosol] + Nickel [periplasm]. Nickle (Ni+2) ABC transporter (periplasm) (EC 3.6.3.24), encoded by I8G32_RS16750.
- Nickel [periplasm] -> Nickel [cytosol]. Nickel (+2) transport in via permease (no H+), encoded by I8G32_RS22935.
- Nickel [cytosol] + H+ [periplasm] -> H+ [cytosol] + Nickel [periplasm]. Nickle (Ni+2) transport out via proton antiport (periplasm), encoded by I8G32_RS01140 or I8G32_RS09925.
- ATP [cytosol] + H2O [cytosol] + Zinc [cytosol] -> ADP [cytosol] + H+ [cytosol] + Phosphate [cytosol] + Zinc [periplasm]. Zinc (Zn+2) ABC transporter, efflux (periplasm) (EC 3.6.3.5), encoded by I8G32_RS16750.
- Zinc [periplasm] -> Zinc [cytosol]. Zinc transport in via permease (no H+), no gene assigned.
- Zinc [cytosol] + H+ [periplasm] -> H+ [cytosol] + Zinc [periplasm]. Zinc (Zn+2) transport out via proton antiport (periplasm), encoded by I8G32_RS01140 or I8G32_RS09925.

Genes: I8G32_RS16750, I8G32_RS01140, I8G32_RS09925, I8G32_RS20365, I8G32_RS22935, ssuD, I8G32_RS04610, I8G32_RS07560, I8G32_RS21405, I8G32_RS21410, pstS, I8G32_RS13265, I8G32_RS15450, WP_011158551.1, kdpA, I8G32_RS15565, I8G32_RS18110, ybaL, I8G32_RS19790, I8G32_RS09165, I8G32_RS04410, I8G32_RS14890, mgtE, I8G32_RS07550, modC, modA, modB, I8G32_RS03820, cysW, cysT, I8G32_RS03835, I8G32_RS02020, I8G32_RS01425, I8G32_RS01435, I8G32_RS11710, pstB, pstA, pstC